One subsystem of Path2Models BMID000000141395, a genome-scale metabolic model of Methylobacterium extorquens (strain PA1): 5 reactions and 4 genes.
The model assigns no subsystems; reactions are grouped by the KEGG pathway of their KEGG reaction, so a group may be only a fragment of its pathway. Arrows are two-way because the pipeline did not curate directions.

reaction | equation | compartment | EC | gene rule | PMID
alpha-Pinene dehydrogenase | H2O + Myrtenol + an oxidized electron acceptor <=> AH2 + dioxygen + alpha-pinene | intracellular | 1.14.-.- | Mext_4000 | -
alpha-Pinene monooxygenase | H2O + pinocarveol <=> 2 H(+) + dioxygen + alpha-pinene + 2 e(-) | intracellular | 1.14.-.- | Mext_4000 | -
Aldehyde:NAD+ oxidoreductase | H2O + perillyl aldehyde + NAD(+) <=> 2 H(+) + NADH(2-) + perillate | intracellular | 1.2.1.3 | Mext_3423 | -
trans-2-Methyl-5-isopropylhexa-2,5-dienoyl-CoA hydro-lyase | 3-Hydroxy-2,6-dimethyl-5-methylene-heptanoyl-CoA <=> trans-2-Methyl-5-isopropylhexa-2,5-dienoyl-CoA + H2O | intracellular | 4.2.1.17 | Mext_3241 or Mext_4237 | -
cis-2-Methyl-5-isopropylhexa-2,5-dienoyl-CoA hydro-lyase | 3-Hydroxy-2,6-dimethyl-5-methylene-heptanoyl-CoA <=> cis-2-Methyl-5-isopropylhexa-2,5-dienoyl-CoA + H2O | intracellular | 4.2.1.17 | Mext_3241 or Mext_4237 | -

Genes: Mext_4000, Mext_3423, Mext_3241, Mext_4237

Subsystem: Limonene and pinene degradation